Ascorbate and aldarate metabolism in Citrobacter amalonaticus Y19
Subsystem of AGORA 1.03 Citrobacter amalonaticus Y19, a genome-scale metabolic model of Citrobacter amalonaticus Y19. It holds 6 reactions and 8 genes.

1. 2-Dehydro-3-deoxy-L-arabinonate hydro-lyase (2DDPENTHL)
   2-Dehydro-3-deoxy-L-pentonate → 2,5-Dioxopentanoate + Water  (cytosol)
   Genes: g.240294.CDS.2067 or g.240294.CDS.3459

2. galactarate dehydratase (GALCTD), EC 4.2.1.42
   D-Galactarate → 5-Dehydro-4-deoxy-D-glucarate + Water  (cytosol)
   Genes: g.240294.CDS.3188 or (g.240294.CDS.2479 or g.240294.CDS.3018)

3. 5-dehydro-4-deoxyglucarate aldolase (GLCRAL), EC 4.1.2.20
   5-Dehydro-4-deoxy-D-glucarate → 2-Hydroxy-3-oxopropanoate + pyruvate  (cytosol)
   Genes: g.240294.CDS.3376

4. 2-dehydro-3-deoxyglucarate aldolase (EC 4.1.2.20) (2DH3DGLCA)
   2-Hydroxy-3-oxopropanoate + pyruvate ⇌ 2-Dehydro-3-deoxy-D-glucarate  (cytosol)
   Genes: g.240294.CDS.3376

5. glucarate dehydratase (GLCRD), EC 4.2.1.40
   D-glucarate(2-) → 5-Dehydro-4-deoxy-D-glucarate + Water  (cytosol)
   Genes: g.240294.CDS.440 or g.240294.CDS.356

6. D-glucarate hydro-lyase (GLCRHL)
   D-glucarate(2-) → 2-Dehydro-3-deoxy-D-glucarate + Water  (cytosol)
   Genes: g.240294.CDS.440 or g.240294.CDS.356